2702.99 (emmamglass/bacterialvaginosis_interactions): Valine, leucine and isoleucine biosynthesis
Organism: Gardnerella vaginalis
3 reactions and 3 genes.
The model file names no subsystems; reactions are grouped by the subsystem or pathway that their identifiers have in BiGG, VMH, KEGG or MetaCyc, so a group may be only a fragment of its pathway.
The model names genes by KEGG entries, such as gvg:HMPREF0421_20896. These are probably homologs, not this organism's own genes.

- Pyruvate + H+ + 2-Oxobutyrate <-> CO2 + 2-Aceto-2-hydroxybutanoate in the cytosol. Acetolactate Synthase (EC 2.2.1.6), encoded by gvg:HMPREF0421_20896.
- 2 Pyruvate + H+ -> CO2 + (2S)-2-hydroxy-2-methyl-3-oxobutanoate in the cytosol. (S)-2-acetolactate pyruvate-lyase (carboxylating) (EC 2.2.1.6, 4.1.3.18), encoded by gvg:HMPREF0421_20896.
- L-Valine + Pyruvate <-> 3-Methyl-2-oxobutanoate + L-Alanine in the cytosol. Valine--Pyruvate Aminotransferase (EC 2.6.1.66), encoded by gvg:HMPREF0421_20798 or gvh:HMPREF9231_0108.

Genes: gvg:HMPREF0421_20896, gvg:HMPREF0421_20798, gvh:HMPREF9231_0108